Vitamins and Cofactor Biosynthesis in Acetivibrio cellulolyticus CD2
Subsystem of EMBL GEMs Acetivibrio cellulolyticus CD2, a genome-scale metabolic model of Acetivibrio cellulolyticus CD2. It holds 5 reactions and 3 genes.
The model file names no subsystems; reactions are grouped by the subsystem or pathway that their identifiers have in BiGG, VMH, KEGG or MetaCyc, so a group may be only a fragment of its pathway.

1. Hydroxymethylpyrimidine kinase (CTP) (HMPK2)
   4-Amino-5-hydroxymethyl-2-methylpyrimidine + CTP → 4-Amino-2-methyl-5-phosphomethylpyrimidine + CDP + H+  (cytosol)
   Genes: WP_010250978.1

2. Hydroxymethylpyrimidine kinase (UTP) (HMPK3)
   4-Amino-5-hydroxymethyl-2-methylpyrimidine + UTP → 4-Amino-2-methyl-5-phosphomethylpyrimidine + H+ + UDP  (cytosol)
   Genes: WP_010250978.1

3. Hydroxymethylpyrimidine kinase (GTP) (HMPK4)
   4-Amino-5-hydroxymethyl-2-methylpyrimidine + GTP → 4-Amino-2-methyl-5-phosphomethylpyrimidine + GDP + H+  (cytosol)
   Genes: WP_010250978.1

4. 2C-methyl-D-erythritol 2,4 cyclodiphosphate dehydratase (MECDPDH4)
   2-C-methyl-D-erythritol 2,4-cyclodiphosphate + H+ + Ferredoxin (reduced form 4:2) → 1-hydroxy-2-methyl-2-(E)-butenyl 4-diphosphate + H2O + Ferredoxin (oxidized form 4:2)  (cytosol)
   Genes: WP_010252255.1

5. Phosphopantothenate-cysteine ligase (PPNCL), EC 6.3.2.5
   D-4'-Phosphopantothenate + CTP + L-Cysteine → N-((R)-4-Phosphopantothenoyl)-L-cysteine + CDP + H+ + Phosphate  (cytosol)
   Genes: WP_010247826.1